Cardiolipin Biosynthesis CL(16:0/20:0/20:0/20:0) (SMP0081196, PW082212)

Organism: Arabidopsis thaliana
Category: Metabolic

Description:
Cardiolipin (CL) is an important component of the inner mitochondrial membrane, and it is essential for the optimal function of numerous enzymes that are involved in mitochondrial energy metabolism (Wikipedia). Cardiolipin biosynthesis occurs mainly in the mitochondria. All membrane-localized enzymes are coloured dark green in the image. First, dihydroxyacetone phosphate (or glycerone phosphate) from glycolysis is used by the chloroplastic enzyme glycerol-3-phosphate dehydrogenase [NAD(+)] to synthesize sn-glycerol 3-phosphate. Second, the mitochondrial enzyme glycerol-3-phosphate acyltransferase esterifies an acyl-group to the sn-1 position of sn-glycerol 3-phosphate to form 1-acyl-sn-glycerol 3-phosphate (lysophosphatidic acid or LPA). Third, the enzyme 1-acyl-sn-glycerol-3-phosphate acyltransferase converts LPA into phosphatidic acid (PA or 1,2-diacyl-sn-glycerol 3-phosphate) by esterifying an acyl-group to the sn-2 position of the glycerol backbone. PA is then transferred to the inner mitochondrial membrane to continue cardiolipin synthesis. Fourth, magnesium-dependent phosphatidate cytidylyltransferase catalyzes the conversion of PA into CDP-diacylglycerol. Fifth, CDP-diacylglycerol--glycerol-3-phosphate 3-phosphatidyltransferase synthesizes phosphatidylglycerophosphate (PGP). Sixth, phosphatidylglycerophosphatase and protein-tyrosine phosphatase dephosphorylates PGP to form phosphatidylglycerol (PG). Last, cardiolipin synthase catalyzes the synthesis of cardiolipin by transferring a phosphatidyl group from a second CDP-diacylglycerol to PG. It requires a divalent metal cation cofactor.

Steps:
1. NADH + Dihydroxyacetone phosphate + Hydrogen Ion => NAD + Glycerol 3-phosphate; catalysed by Glycerol-3-phosphate dehydrogenase [NAD(+)], chloroplastic (DHAPRD)
2. Palmityl-CoA + Glycerol 3-phosphate => Coenzyme A + LPA(16:0/0:0); catalysed by glycerol-3-phosphate acyltransferase 1 (GPAT1)
3. Eicosanoyl-CoA + LPA(16:0/0:0) => Coenzyme A + PA(16:0/20:0); catalysed by 1-acyl-sn-glycerol-3-phosphate acyltransferase 3 (LPAT3)
4. Transport: PA(16:0/20:0) [Mitochondrial Outer Membrane] => PA(16:0/20:0) [Mitochondrial Inner Membrane]
5. Cytidine triphosphate + PA(16:0/20:0) => CDP-DG(16:0/20:0) + Pyrophosphate; catalysed by Phosphatidate cytidylyltransferase 1 (CDS1); EC 2.7.7.41
6. CDP-DG(16:0/20:0) + Glycerol 3-phosphate => PGP(16:0/20:0) + Cytidine monophosphate; catalysed by CDP-diacylglycerol--glycerol-3-phosphate 3-phosphatidyltransferase 1, chloroplastic (PGP1); EC 2.7.8.5
7. PGP(16:0/20:0) + Water => PG(16:0/20:0) + Phosphate; catalysed by Putative dual specificity protein phosphatase DSP8 (AT2G35680)
8. PG(16:0/20:0) + CDP-DG(20:0/20:0) => Cytidine monophosphate + CL(16:0/20:0/20:0/20:0); catalysed by Cardiolipin synthase (CMP-forming), mitochondrial (CLS)

Linked pathways:
Glycolysis via Dihydroxyacetone phosphate

Proteins:
Cardiolipin synthase (CMP-forming), mitochondrial (CLS, Q93YW7); Phosphatidate cytidylyltransferase 1 (CDS1, O04928); 1-acyl-sn-glycerol-3-phosphate acyltransferase 3 (LPAT3, Q9SYC8); Putative dual specificity protein phosphatase DSP8 (AT2G35680, Q9ZQP1); glycerol-3-phosphate acyltransferase 1 (GPAT1, Q9SHJ5); CDP-diacylglycerol--glycerol-3-phosphate 3-phosphatidyltransferase 1, chloroplastic (PGP1, O80952); Glycerol-3-phosphate dehydrogenase [NAD(+)] 1, chloroplastic (DHAPRD, Q9SCX9)

Metabolites:
CDP-DG(16:0/20:0); CDP-DG(20:0/20:0); CL(16:0/20:0/20:0/20:0); Coenzyme A; Cytidine monophosphate; Cytidine triphosphate; Dihydroxyacetone phosphate; Eicosanoyl-CoA; Glycerol 3-phosphate; Hydrogen Ion; LPA(16:0/0:0); NAD; NADH; PA(16:0/20:0); PG(16:0/20:0); PGP(16:0/20:0); Palmityl-CoA; Phosphate; Pyrophosphate; Water